SRR9206313.asm1 (Gibbons-Lab/2021_microbiome_course_data): Vitamins and Cofactor Biosynthesis
Organism: an organism or community that the file does not name
5 reactions and 3 genes.
The model file names no subsystems; reactions are grouped by the subsystem or pathway that their identifiers have in BiGG, VMH, KEGG or MetaCyc, so a group may be only a fragment of its pathway.

1. Hydroxymethylpyrimidine kinase (CTP) (HMPK2)
   4-Amino-5-hydroxymethyl-2-methylpyrimidine + CTP => 4-Amino-2-methyl-5-phosphomethylpyrimidine + CDP + H+  (cytosol)
   Genes: k141_96_32

2. Hydroxymethylpyrimidine kinase (UTP) (HMPK3)
   4-Amino-5-hydroxymethyl-2-methylpyrimidine + UTP => 4-Amino-2-methyl-5-phosphomethylpyrimidine + H+ + UDP  (cytosol)
   Genes: k141_96_32

3. Hydroxymethylpyrimidine kinase (GTP) (HMPK4)
   4-Amino-5-hydroxymethyl-2-methylpyrimidine + GTP => 4-Amino-2-methyl-5-phosphomethylpyrimidine + GDP + H+  (cytosol)
   Genes: k141_96_32

4. 5,10-methylenetetrahydrofolate reductase (FADH2) (MTHFR), EC 1.7.99.5
   Flavin adenine dinucleotide reduced + H+ + 5,10-Methylenetetrahydrofolate => 5-Methyltetrahydrofolate + Flavin adenine dinucleotide oxidized  (cytosol)
   Genes: k141_99_85

5. Phosphopantothenate-cysteine ligase (PPNCL), EC 6.3.2.5
   D-4'-Phosphopantothenate + CTP + L-Cysteine => N-((R)-4-Phosphopantothenoyl)-L-cysteine + CDP + H+ + Phosphate  (cytosol)
   Genes: k141_47_149